L-leucine degradation I in an organism or community that the file does not name
Subsystem of GCA_003697165.2 (dienerlab/2026_strain_course), a genome-scale metabolic model of an organism or community that the file does not name. It holds 11 reactions and 7 genes.

1. L-Leucine:2-oxoglutarate aminotransferase, EC 2.6.1.6, 2.6.1.42
   2-Oxoglutarate + L-Leucine <=> L-Glutamate + 4MOP  (cytosol)
   Genes: CP033092_2_2931 or CP033092_2_4223 or CP033092_2_4529

2. L-Valine:2-oxoglutarate aminotransferase, EC 2.6.1.6, 2.6.1.42
   2-Oxoglutarate + L-Valine <=> L-Glutamate + 3-Methyl-2-oxobutanoate  (cytosol)
   Genes: CP033092_2_2931 or CP033092_2_4223 or CP033092_2_4529

3. L-Isoleucine:2-oxoglutarate aminotransferase, EC 2.6.1.6, 2.6.1.42
   2-Oxoglutarate + L-Isoleucine <=> L-Glutamate + 3MOP  (cytosol)
   Genes: CP033092_2_2931 or CP033092_2_4223 or CP033092_2_4529

4. (S)-3-methyl-2-oxopentanoate:NAD+ 2-oxidoreductase (CoA-methylbutanoylating), EC 1.2.1.25
   NAD + CoA + 3MOP => CO2 + NADH + 2-Methylbutyryl-CoA  (cytosol)
   Genes: CP033092_2_3127 or CP033092_2_4221

5. 3-methyl-2-oxobutanoate:NAD+ oxidoreductase (CoA-mehtylpropanoylating), EC 1.2.1.25
   NAD + CoA + 3-Methyl-2-oxobutanoate => CO2 + NADH + Isobutyryl-CoA  (cytosol)
   Genes: CP033092_2_3127 or CP033092_2_4221

6. 4-methyl-2-oxopentanoate:NAD+ oxidoreductase (CoA-mehtylpropanoylating), EC 1.2.1.25
   NAD + CoA + 4MOP => CO2 + NADH + Isovaleryl-CoA  (cytosol)
   Genes: CP033092_2_3127 or CP033092_2_4221

7. 3-Methylbutanoyl-CoA:(acceptor) 2,3-oxidoreductase, EC 1.3.8.7
   H+ + FAD + Isovaleryl-CoA => FADH2 + Dimethylacryloyl-CoA  (cytosol)
   Genes: CP033092_2_4004

8. 3-Methylcrotonoyl-CoA:carbon-dioxide ligase (ADP-forming), EC 6.4.1.4
   ATP + H2CO3 + Dimethylacryloyl-CoA => Phosphate + H+ + ADP + 3-Methylglutaconyl-CoA  (cytosol)
   Genes: CP033092_2_471

9. (S)-3-Hydroxy-3-methylglutaryl-CoA hydro-lyase (trans-3-methylglutaconyl-CoA-forming), EC 4.2.1.18
   HMG-CoA <=> H2O + 3-Methylglutaconyl-CoA  (cytosol)

10. (S)-3-hydroxy-3-methylglutaryl-CoA acetoacetate-lyase (acetyl-CoA-forming), EC 4.1.3.4
   HMG-CoA => Acetyl-CoA + Acetoacetate  (cytosol)

11. 3-hydroxy-3-(4-methylpent-3-en-1-yl)glutaryl-CoA acetate-lyase (7-methyl-3-oxooct-6-enoyl-CoA-forming), EC 4.1.3.4
   3-Hydroxy-3-(4-methylpent-3-en-1-yl)glutaryl-CoA <=> Acetate + 7-Methyl-3-oxo-6-octenoyl-CoA  (cytosol)

Genes: CP033092_2_2931, CP033092_2_4223, CP033092_2_4529, CP033092_2_3127, CP033092_2_4221, CP033092_2_4004, CP033092_2_471